One subsystem of AGORA2 Enterococcus faecalis 599, a genome-scale metabolic model of Enterococcus faecalis 599, version 2.01: 8 reactions and 8 genes.

- N(omega)-(L-Arginino)succinate <=> L-arginine + Fumarate in the cytosol. Argininosuccinate Lyase (EC 4.3.2.1), encoded by 1134784.3.2750_25.peg.
- N-acetyl-L-aspartate(2-) + H2O => Acetate + L-aspartate in the cytosol. N-Acetyl-L-Aspartate Amidohydrolase (EC 3.5.1.15), encoded by HMPREF1327_RS15970.
- L-aspartate + H+ <=> L-alanine + CO2 in the cytosol. L-aspartate 4-carboxy-lyase (L-alanine-forming) (EC 4.1.1.12), encoded by 1134784.3.2917.peg.
- L-alanine + glyoxylate => Glycine + Pyruvate in the cytosol. Alanine glyoxylate aminotransferase (irreversible) (EC 2.6.1.44), encoded by HMPREF1327_RS10615 and HMPREF1327_RS10615.
- L-alanine <=> D-alanine in the cytosol. Alanine Racemase (EC 5.1.1.1), encoded by 1134784.3.53.peg.
- 2 D-alanine + ATP => ADP + D-Alanyl-D-alanine + H+ + phosphate in the cytosol. D-alanine--D-alanine ligase (EC 6.3.2.4), no gene assigned.
- 2-Oxoglutarate + L-aspartate <=> L-glutamate + Oxaloacetate in the cytosol. Aspartate Transaminase (EC 2.6.1.1), encoded by 1134784.3.2740.peg or 1134784.3.93.peg.
- L-asparagine + H2O => L-aspartate + Ammonium in the cytosol. L-Asparagine Amidohydrolase / Cyanoamino Acid Metabolism / Nitrogen Metabolism Ec:3.5.1.1 Ec:3.5.1.38, encoded by 1134784.3.517_15.peg.

Subsystem: Alanine and aspartate metabolism